One subsystem of 2016_01_11_model (marichards/methanococcus), a genome-scale metabolic model of an organism or community that the file does not name: 8 reactions and 7 genes.

reaction | equation | compartment | EC | gene rule | PMID
Chorismate pyruvate-lyase (amino-accepting) | NH3 + Chorismate -> H+ + H2O + Pyruvate + Anthranilate | cytosol | 4.1.3.27 | mmp1006 and mmp1005 | -
N-(5-Phospho-D-ribosyl)anthranilate:pyrophosphate | PRPP + Anthranilate -> PPi + N-5-phosphoribosyl-anthranilate | cytosol | 2.4.2.18 | mmp1007 | -
N-(5-Phospho-beta-D-ribosyl)anthranilate ketol-isomerase | N-5-phosphoribosyl-anthranilate <-> 1-(2-carboxyphenylamino)-1-deoxyribulose 5-phosphate | cytosol | 5.3.1.24 | mmp1004 | -
1-(2-Carboxyphenylamino)-1-deoxy-D-ribulose-5-phosphate | H+ + 1-(2-carboxyphenylamino)-1-deoxyribulose 5-phosphate -> CO2 + H2O + Indoleglycerol phosphate | cytosol | 4.1.1.48 | mmp1008 | -
(1S,2R)-1-C-(indol-3-yl)glycerol 3-phosphate | Indoleglycerol phosphate <-> Glyceraldehyde3-phosphate + indol | cytosol | 4.1.2.8, 4.2.1.20 | mmp1002 and mmp1003 | -
L-Serine hydro-lyase (adding indoleglycerol-phosphate) | L-Serine + indol -> H2O + L-Tryptophan | cytosol | 4.2.1.20 | mmp1002 and mmp1003 | -
L-Serine hydro-lyase (adding indoleglycerol-phosphate) | L-Serine + Indoleglycerol phosphate -> H2O + Glyceraldehyde3-phosphate + L-Tryptophan | cytosol | 4.2.1.20 | mmp1002 and mmp1003 | -
Chorismate pyruvate-lyase (amino-accepting) | L-Glutamine + Chorismate -> H+ + L-Glutamate + Pyruvate + Anthranilate | cytosol | 4.1.3.27 | mmp1006 and mmp1005 | -

Subsystem: Tryptophan Synthesis